One subsystem of 295405.11 (emmamglass/PATHGENN), a genome-scale metabolic model of Bacteroides fragilis YCH46: 23 reactions and 29 genes.
The model file names no subsystems; reactions are grouped by the subsystem or pathway that their identifiers have in BiGG, VMH, KEGG or MetaCyc, so a group may be only a fragment of its pathway.
Identifiers like bfr:BF3050 are KEGG genes, often of other species, which seem to stand in for this genome's matching genes.

1. Aspartate Kinase, EC 2.7.2.4
   ATP + L-Aspartate <-> 4-Phospho-L-aspartate + ADP  (cytosol)
   Genes: bfr:BF3050 or bfs:BF9343_0502 or bfr:BF0608

2. Aspartate-Semialdehyde Dehydrogenase, EC 1.2.1.11
   NADPH + H+ + 4-Phospho-L-aspartate <-> L-Aspartate4-semialdehyde + NADP + Phosphate  (cytosol)
   Genes: bfr:BF0444 or kci:CKCE_0405

3. L-2,4-diaminobutyrate:2-oxoglutarate 4-aminotransferase, EC 2.6.1.-, 2.6.1.76
   L-Glutamate + L-Aspartate4-semialdehyde <-> L-2,4-Diaminobutyrate + 2-Oxoglutarate  (cytosol)
   Genes: mmob:F6R98_00885

4. 3Php Transaminase, EC 2.6.1.52
   phosphoserine + 2-Oxoglutarate <-> 3-Phosphonooxypyruvate + L-Glutamate  (cytosol)
   Genes: bfr:BF2018

5. Phosphoglycerate Dehydrogenase, EC 1.1.1.95
   NAD + 3-Phosphoglycerate <-> NADH + H+ + 3-Phosphonooxypyruvate  (cytosol)
   Genes: bfr:BF2019

6. Homoserine Dehydrogenase, EC 1.1.1.3
   NAD + L-Homoserine <-> NADH + H+ + L-Aspartate4-semialdehyde  (cytosol)
   Genes: bfr:BF0608

7. Homoserine Dehydrogenase, EC 1.1.1.3
   NADP + L-Homoserine <-> NADPH + H+ + L-Aspartate4-semialdehyde  (cytosol)
   Genes: bfr:BF0608

8. R09800, EC 3.5.4.44
   Ectoine + H2O <-> (2S)-2-acetamido-4-aminobutanoate  (cytosol)
   Genes: amt:Amet_1194 or rel:REMIM1_PC00109

9. L-O-Phosphoserine phosphohydrolase, EC 3.1.3.3
   H2O + phosphoserine -> L-Serine + Phosphate  (cytosol)
   Genes: bfr:BF2300

10. Tryptophan Synthase, EC 4.2.1.20
   L-Serine + Indoleglycerol phosphate <-> H2O + L-Tryptophan + Glyceraldehyde3-phosphate  (cytosol)
   Genes: bfr:BF1242 or bfr:BF2656 or bfr:BF2650

11. 5,10-Methylenetetrahydrofolate:glycine hydroxymethyltransferase, EC 2.1.2.1
   L-Serine + Tetrahydrofolate <-> H2O + Glycine + 5-10-Methylenetetrahydrofolate  (cytosol)
   Genes: bfr:BF2204 or aji:C0Z10_10315

12. Acetyl-Coa:Glycine C-Acetyltransferase, EC 2.3.1.29
   Acetyl-CoA + Glycine <-> L-2-Amino-acetoacetate + CoA  (cytosol)
   Genes: bfr:BF1960 or bfr:BF2988

13. L-Threonine:NAD+ oxidoreductase, EC 1.1.1.103
   L-Threonine + NAD <-> NADH + H+ + L-2-Amino-acetoacetate  (cytosol)
   Genes: sze:AW14_12990

14. Rxn0-5234.M.Chlamyexp.L-Allo-Threonine, EC 4.1.2.48, 4.1.2.49, 4.1.2.5
   L-Allothreonine <-> Glycine + Acetaldehyde  (cytosol)
   Genes: bfr:BF3384

15. Threonine Aldolase, EC 4.1.2.5
   L-Threonine <-> Glycine + Acetaldehyde  (cytosol)
   Genes: bfr:BF3384

16. Glycine-Cleavage Complex (Lipoylprotein), Mitochondrial, EC 1.4.4.2
   Glycine + H+ + Lipoylprotein <-> CO2 + S-Aminomethyldihydrolipoylprotein  (cytosol)
   Genes: bfr:BF2025

17. S-Aminomethyldihydrolipoylprotein:(6S)-Tetrahydrofolate Aminomethyltransferase (Ammonia-Forming), EC 2.1.2.10
   S-Aminomethyldihydrolipoylprotein + Tetrahydrofolate <-> NH3 + 5-10-Methylenetetrahydrofolate + Dihydrolipolprotein  (cytosol)
   Genes: bfr:BF1303

18. dihydrolipoylprotein:NAD+ oxidoreductase, EC 1.8.1.4
   Dihydrolipolprotein + NAD <-> Lipoylprotein + NADH + H+  (cytosol)
   Genes: bfr:BF0024 or bfr:BF1618

19. L-Serine Ammonia-Lyase, EC 4.2.1.13, 4.3.1.17, 4.3.1.19
   L-Serine -> NH3 + Pyruvate  (cytosol)
   Genes: bfr:BF1265

20. Cdp-Diacylglycerol:L-Serine 3-Phosphatidyltransferase, EC 2.7.8.8
   L-Serine + CDP-diacylglycerol <-> ps_BS + CMP + H+  (cytosol)
   Genes: bfr:BF0710

21. D-Glycerate Dehydrogenase, EC 1.1.1.26, 1.1.1.29, 1.1.1.81
   NAD + Glycerate <-> Hydroxypyruvate + NADH + H+  (cytosol)
   Genes: bfr:BF1882

22. Creatine amidinohydrolase, EC 3.5.3.3
   Creatine + H2O -> Urea + Sarcosine  (cytosol)
   Genes: cfn:CFAL_02435

23. O-Phospho-L-homoserine phospho-lyase (adding water), EC 4.2.3.1, 4.2.99.2
   O-Phospho-L-homoserine + H2O -> Phosphate + L-Threonine  (cytosol)
   Genes: bfr:BF0610

Genes: bfr:BF0024, bfr:BF1618, bfr:BF1960, bfr:BF2988, sze:AW14_12990, bfr:BF3050, bfs:BF9343_0502, bfr:BF0608, bfr:BF2018, amt:Amet_1194, rel:REMIM1_PC00109, bfr:BF2300, bfr:BF1242, bfr:BF2656, bfr:BF2650, bfr:BF0444, kci:CKCE_0405, bfr:BF2204, aji:C0Z10_10315, bfr:BF1882, cfn:CFAL_02435, bfr:BF3384, bfr:BF1265, bfr:BF1303, bfr:BF2019, bfr:BF0710, bfr:BF0610, bfr:BF2025, mmob:F6R98_00885

Subsystem: Glycine, serine and threonine metabolism